Cardiolipin Biosynthesis CL(i-12:0/i-18:0/i-22:0/i-12:0) (SMP0053294, PW054202)

Organism: Homo sapiens
Category: Disease

Summary
Cardiolipin (CL) is an important component of the inner mitochondrial membrane where it constitutes about 20% of the total lipid composition. It is essential for the optimal function of numerous enzymes that are involved in mitochondrial energy metabolism. (Wikipedia) Cardiolipin biosynthesis occurs mainly in the mitochondria, but there also exists an alternative synthesis route for CDP-diacylglycerol that takes place in the endoplasmic reticulum. This second route may supplement this pathway. All membrane-localized enzymes are coloured dark green in the image. First, dihydroxyacetone phosphate (or glycerone phosphate) from glycolysis is used by the cytosolic enzyme glycerol-3-phosphate dehydrogenase [NAD(+)] to synthesize sn-glycerol 3-phosphate. Second, the mitochondrial outer membrane enzyme glycerol-3-phosphate acyltransferase esterifies an acyl-group to the sn-1 position of sn-glycerol 3-phosphate to form 1-acyl-sn-glycerol 3-phosphate (lysophosphatidic acid or LPA). Third, the enzyme 1-acyl-sn-glycerol-3-phosphate acyltransferase converts LPA into phosphatidic acid (PA or 1,2-diacyl-sn-glycerol 3-phosphate) by esterifying an acyl-group to the sn-2 position of the glycerol backbone. PA is then transferred to the inner mitochondrial membrane to continue cardiolipin synthesis. Fourth, magnesium-dependent phosphatidate cytidylyltransferase catalyzes the conversion of PA into CDP-diacylglycerol. Fifth, CDP-diacylglycerol--glycerol-3-phosphate 3-phosphatidyltransferase synthesizes phosphatidylglycerophosphate (PGP). Sixth, phosphatidylglycerophosphatase and protein-tyrosine phosphatase dephosphorylates PGP to form phosphatidylglycerol (PG). Last, cardiolipin synthase catalyzes the synthesis of cardiolipin by transferring a phosphatidyl group from a second CDP-diacylglycerol to PG. It requires a divalent metal cation cofactor. Newly synthesized cardiolipins undergo remodeling, a process carried out by the enzyme tafazzin. A mutated tafazzin gene disrupts this post-synthetic remodeling and causes Barth syndrome (BTHS), an X-linked human disease (PMID: 16973164). BTHS patients seem to lack acyl specificity and consequently, many potential cardiolipin species can exist (PMID: 16226238).

Proteins
Phosphatidate cytidylyltransferase 2 (CDS2, O95674); Cardiolipin synthase (CRLS1, Q9UJA2); CDP-diacylglycerol--glycerol-3-phosphate 3-phosphatidyltransferase, mitochondrial (PGS1, Q32NB8); Glycerol-3-phosphate acyltransferase 1, mitochondrial (GPAM, Q9HCL2); Glycerol-3-phosphate dehydrogenase [NAD(+)], cytoplasmic (GPD1, P21695); Phosphatidylglycerophosphatase and protein-tyrosine phosphatase 1 (PTPMT1, Q8WUK0); 1-acyl-sn-glycerol-3-phosphate acyltransferase epsilon (AGPAT5, Q9NUQ2)

Metabolites
CDP-DG(i-12:0/i-18:0); CDP-DG(i-22:0/i-12:0); CL(i-12:0/i-18:0/i-22:0/i-12:0); Coenzyme A; Cytidine monophosphate; Cytidine triphosphate; Dihydroxyacetone phosphate; Glycerol 3-phosphate; Hydrogen Ion; Isododecanoyl-CoA; Isooctadecanoyl-CoA; LPA(i-12:0/0:0); NAD; NADH; PA(i-12:0/i-18:0); PG(i-12:0/i-18:0); PGP(i-12:0/i-18:0); Phosphate; Pyrophosphate; Water

Steps
1. NADH + Dihydroxyacetone phosphate + Hydrogen Ion => NAD + Glycerol 3-phosphate; catalyst: Glycerol-3-phosphate dehydrogenase [NAD(+)], cytoplasmic (GPD1)
2. Isododecanoyl-CoA + Glycerol 3-phosphate => Coenzyme A + LPA(i-12:0/0:0); catalyst: Glycerol-3-phosphate acyltransferase 1, mitochondrial (GPAM)
3. LPA(i-12:0/0:0) + Isooctadecanoyl-CoA => Coenzyme A + PA(i-12:0/i-18:0); catalyst: 1-acyl-sn-glycerol-3-phosphate acyltransferase epsilon (AGPAT5)
4. Cytidine triphosphate + PA(i-12:0/i-18:0) => CDP-DG(i-12:0/i-18:0) + Pyrophosphate; catalyst: Phosphatidate cytidylyltransferase 2 (CDS2); EC 2.7.7.41
5. CDP-DG(i-12:0/i-18:0) + Glycerol 3-phosphate => Cytidine monophosphate + PGP(i-12:0/i-18:0); catalyst: CDP-diacylglycerol--glycerol-3-phosphate 3-phosphatidyltransferase, mitochondrial (PGS1); EC 2.7.8.5
6. Water + PGP(i-12:0/i-18:0) => PG(i-12:0/i-18:0) + Phosphate; catalyst: Phosphatidylglycerophosphatase and protein-tyrosine phosphatase 1 (PTPMT1)
7. PG(i-12:0/i-18:0) + CDP-DG(i-22:0/i-12:0) => Cytidine monophosphate + CL(i-12:0/i-18:0/i-22:0/i-12:0); catalyst: Cardiolipin synthase (CRLS1)

Linked pathways
Glycolysis via Dihydroxyacetone phosphate

References
PMID 16678169, PMID 21173190, PMID 22409430, PMID 18238778, PMID 16460752, PMID 24549054, PMID 7772607, PMID 14702039, PMID 17974005